De Novo Triacylglycerol Biosynthesis TG(8:0/19:0/i-16:0) (SMP0110192, PW111235)

Organism: Bos taurus
Category: Metabolite Pathway / Metabolic
Propagated by homology from SMP0037296

Description:
A triglyceride (TG, triacylglycerol, TAG, or triacylglyceride) is an ester derived from glycerol and three fatty acids. Triglycerides are the main constituents of body fat in humans and other animals, as well as vegetable fat. They are also present in the blood to enable the bidirectional transference of adipose fat and blood glucose from the liver, and are a major component of human skin oils (Wikipedia). De novo biosynthesis of triglycerides is also known as the phosphatidic acid pathway, and it is mainly associated with the liver and adipose tissue. All membrane-localized enzymes are coloured dark green in the image. First, dihydroxyacetone phosphate (or glycerone phosphate) from glycolysis is used by the cytosolic enzyme glycerol-3-phosphate dehydrogenase [NAD(+)] to synthesize sn-glycerol 3-phosphate. Second, the mitochondrial outer membrane enzyme glycerol-3-phosphate acyltransferase esterifies an acyl-group to the sn-1 position of sn-glycerol 3-phosphate to form 1-acyl-sn-glycerol 3-phosphate (lysophosphatidic acid or LPA). The next three steps are localized to the endoplasmic reticulum membrane. The enzyme 1-acyl-sn-glycerol-3-phosphate acyltransferase converts LPA into phosphatidic acid (1,2-diacyl-sn-glycerol 3-phosphate) by esterifying an acyl-group to the sn-2 position of the glycerol backbone. Next, magnesium-dependent phosphatidate phosphatase catalyzes the conversion of phosphatidic acid into diacylglycerol. Last, the enzyme diacylglycerol O-acyltransferase synthesizes triacylglycerol from diacylglycerol and a fatty acyl-CoA.

Steps:
1. NADH + Dihydroxyacetone phosphate + Hydrogen Ion => NAD + Glycerol 3-phosphate; enzyme: Glycerol-3-phosphate dehydrogenase [NAD(+)], cytoplasmic (GPD1)
2. Octanoyl-CoA + Glycerol 3-phosphate => Coenzyme A + LPA(8:0/0:0); enzyme: Dihydroxyacetone phosphate acyltransferase (GNPAT)
3. Transport: LPA(8:0/0:0) [Mitochondrial Outer Membrane] => LPA(8:0/0:0) [Endoplasmic Reticulum Membrane]
4. LPA(8:0/0:0) + Nonadecanoyl-CoA => Coenzyme A + PA(8:0/19:0); enzyme: 1-acyl-sn-glycerol-3-phosphate acyltransferase alpha (AGPAT1)
5. Water + PA(8:0/19:0) => DG(8:0/19:0/0:0) + Phosphate; enzyme: Lipin 1 (LPIN1)
6. Isohexadecanoyl-CoA + DG(8:0/19:0/0:0) => Coenzyme A + TG(8:0/19:0/i-16:0); enzyme: Diacylglycerol O-acyltransferase 1 (DGAT1)

Linked pathways:
Glycolysis via Dihydroxyacetone phosphate

Proteins:
Glycerol-3-phosphate dehydrogenase [NAD(+)], cytoplasmic (GPD1, Q5EA88); Dihydroxyacetone phosphate acyltransferase (GNPAT, A4IF87); Lipin 1 (LPIN1, E1BPE8); Diacylglycerol O-acyltransferase 1 (DGAT1, Q8MK44); 1-acyl-sn-glycerol-3-phosphate acyltransferase alpha (AGPAT1, Q95JH2)

Metabolites:
Coenzyme A; DG(8:0/19:0/0:0); Dihydroxyacetone phosphate; Glycerol 3-phosphate; Hydrogen Ion; Isohexadecanoyl-CoA; LPA(8:0/0:0); NAD; NADH; Nonadecanoyl-CoA; Octanoyl-CoA; PA(8:0/19:0); Phosphate; TG(8:0/19:0/i-16:0); Water

References:
PMID 8944226, PMID 16305752, PMID 11860120, PMID 19393038, PMID 11827942, PMID 12077321